A KEGG organism pathway
Organism: Brachyspira hyodysenteriae JR80 (Prokaryotes > Bacteria > Spirochaetota > Brachyspira)
Genes are placed on KEGG's reference pathway by orthology. The organism may not use every step.
Only part of this genome's gene assignments is listed here.

Reaction sequence 1 (genes listed for only part of it):
1. Pimeloyl-[acyl-carrier protein] => 8-Amino-7-oxononanoate. Reaction R10124.
2. New starting compound: Pimeloyl-CoA => 8-Amino-7-oxononanoate. Reaction R03210.
3. 8-Amino-7-oxononanoate => 7,8-Diaminononanoate. S-Adenosyl-L-methionine + 8-Amino-7-oxononanoate <=> S-Adenosyl-4-methylthio-2-oxobutanoate + 7,8-Diaminononanoate (R03231, EC 2.6.1.62). Catalysed by adenosylmethionine---8-amino-7-oxononanoate aminotransferase: bioA (JR80WH_001880).
4. 7,8-Diaminononanoate => Dethiobiotin. ATP + 7,8-Diaminononanoate + CO2 <=> ADP + Orthophosphate + Dethiobiotin (R03182, EC 6.3.3.3). Catalysed by dethiobiotin synthetase: JR80WH_000902.
5. Dethiobiotin => Biotin. Dethiobiotin + Sulfur donor + 2 S-Adenosyl-L-methionine + 2 e- + 2 H+ <=> Biotin + 2 L-Methionine + 2 5'-Deoxyadenosine (R01078, EC 2.8.1.6). Catalysed by biotin synthase: bioB (JR80WH_001882), hydE (JR80WH_002515).

Reaction sequence 2 (genes listed for only part of it):
1. IMP => N6-(1,2-Dicarboxyethyl)-AMP. Reaction R01135.
2. N6-(1,2-Dicarboxyethyl)-AMP => AMP. N6-(1,2-Dicarboxyethyl)-AMP <=> Fumarate + AMP (R01083, EC 4.3.2.2). Catalysed by adenylosuccinate lyase: purB (JR80WH_000262).
3. AMP => ADP. ATP + AMP <=> 2 ADP (R00127, EC 2.7.4.3). Catalysed by adenylate kinase: JR80WH_000718.
4. ADP => ATP. Reaction R00331.

Further reactions:
* L-Glutamate => L-Glutamyl-tRNA(Glu). tRNA(Glu) + L-Glutamate + ATP <=> L-Glutamyl-tRNA(Glu) + Diphosphate + AMP (R05578, EC 6.1.1.24). Catalysed by nondiscriminating glutamyl-tRNA synthetase: gltX (JR80WH_000447).
* Protoporphyrin => Heme. Protoporphyrin + Fe2+ <=> Heme + 2 H+ (R00310, EC 4.98.1.1). Catalysed by protoporphyrin/coproporphyrin ferrochelatase: hemH (JR80WH_000689).
* Malonyl-[acp] methyl ester => 3-Ketoglutaryl-[acp] methyl ester. Malonyl-[acp] methyl ester + Malonyl-[acyl-carrier protein] <=> 3-Ketoglutaryl-[acp] methyl ester + CO2 + Acyl-carrier protein (R10115, EC 2.3.1.179). Catalysed by 3-oxoacyl-[acyl-carrier-protein] synthase II: fabF (JR80WH_002441).
* 3-Hydroxyglutaryl-[acp] methyl ester => Enoylglutaryl-[acp] methyl ester. 3-Hydroxyglutaryl-[acp] methyl ester <=> Enoylglutaryl-[acp] methyl ester + H2O (R10117, EC 4.2.1.59). Catalysed by 3-hydroxyacyl-[acyl-carrier-protein] dehydratase: fabZ (JR80WH_001974).
* Glutaryl-[acp] methyl ester => 3-Ketopimeloyl-[acp] methyl ester. Glutaryl-[acp] methyl ester + Malonyl-[acyl-carrier protein] <=> 3-Ketopimeloyl-[acp] methyl ester + CO2 + Acyl-carrier protein (R10119, EC 2.3.1.179). Catalysed by 3-oxoacyl-[acyl-carrier-protein] synthase II: fabF.
* 3-Hydroxypimeloyl-[acp] methyl ester => Enoylpimeloyl-[acp] methyl ester. 3-Hydroxypimeloyl-[acp] methyl ester <=> Enoylpimeloyl-[acp] methyl ester + H2O (R10121, EC 4.2.1.59). Catalysed by 3-hydroxyacyl-[acyl-carrier-protein] dehydratase: fabZ.
* GTP => 2,5-Diamino-6-(5-phospho-D-ribosylamino)pyrimidin-4(3H)-one. GTP + 4 H2O <=> Formate + 2,5-Diamino-6-(5-phospho-D-ribosylamino)pyrimidin-4(3H)-one + 2 Orthophosphate (R00425, EC 3.5.4.25). Catalysed by 3,4-dihydroxy 2-butanone 4-phosphate synthase / GTP cyclohydrolase II: JR80WH_001848.
* 2,5-Diamino-6-(5-phospho-D-ribosylamino)pyrimidin-4(3H)-one => 5-Amino-6-(5'-phosphoribosylamino)uracil. 2,5-Diamino-6-(5-phospho-D-ribosylamino)pyrimidin-4(3H)-one + H2O <=> 5-Amino-6-(5'-phosphoribosylamino)uracil + Ammonia (R03459, EC 3.5.4.26). Catalysed by diaminohydroxyphosphoribosylaminopyrimidine deaminase / 5-amino-6-(5-phosphoribosylamino)uracil reductase: ribD (JR80WH_001846).
* 5-Amino-6-(5'-phosphoribosylamino)uracil => 5-Amino-6-(5'-phospho-D-ribitylamino)uracil. 5-Amino-6-(5'-phospho-D-ribitylamino)uracil + NADP+ <=> 5-Amino-6-(5'-phosphoribosylamino)uracil + NADPH + H+ (R03458, EC 1.1.1.193). Catalysed by diaminohydroxyphosphoribosylaminopyrimidine deaminase / 5-amino-6-(5-phosphoribosylamino)uracil reductase: ribD.
* D-Ribulose 5-phosphate => L-3,4-Dihydroxybutan-2-one 4-phosphate. D-Ribulose 5-phosphate <=> L-3,4-Dihydroxybutan-2-one 4-phosphate + Formate (R07281, EC 4.1.99.12). Catalysed by 3,4-dihydroxy 2-butanone 4-phosphate synthase / GTP cyclohydrolase II: JR80WH_001848.
* 5-Amino-6-(1-D-ribitylamino)uracil + L-3,4-Dihydroxybutan-2-one 4-phosphate => 6,7-Dimethyl-8-(D-ribityl)lumazine. 5-Amino-6-(1-D-ribitylamino)uracil + L-3,4-Dihydroxybutan-2-one 4-phosphate <=> 6,7-Dimethyl-8-(D-ribityl)lumazine + 2 H2O + Orthophosphate (R04457, EC 2.5.1.78). Catalysed by 6,7-dimethyl-8-ribityllumazine synthase: ribE (JR80WH_001850).
* L-Tyrosine => Iminoglycine. L-Tyrosine + S-Adenosyl-L-methionine + Reduced acceptor <=> Iminoglycine + 4-Cresol + 5'-Deoxyadenosine + L-Methionine + Acceptor (R10246, EC 4.1.99.19). Catalysed by 2-iminoacetate synthase: hydG (JR80WH_002513).
* 4-Amino-5-hydroxymethyl-2-methylpyrimidine diphosphate + 2-(2-Carboxy-4-methylthiazol-5-yl)ethyl phosphate => Thiamin monophosphate. 4-Amino-5-hydroxymethyl-2-methylpyrimidine diphosphate + 2-(2-Carboxy-4-methylthiazol-5-yl)ethyl phosphate <=> Thiamin monophosphate + Diphosphate + CO2 (R10712, EC 2.5.1.3). Catalysed by thiamine-phosphate pyrophosphorylase: thiE (JR80WH_001275).
* Thiamin monophosphate => Thiamin diphosphate. ATP + Thiamin monophosphate <=> ADP + Thiamin diphosphate (R00617, EC 2.7.4.16). Catalysed by thiamine-monophosphate kinase: thiL (JR80WH_001434).
* Coproporphyrin III => Fe-coproporphyrin III. Fe-coproporphyrin III + 2 H+ <=> Coproporphyrin III + Fe2+ (R11329, EC 4.99.1.9). Catalysed by protoporphyrin/coproporphyrin ferrochelatase: hemH.
* Nicotinate D-ribonucleotide => Deamino-NAD+. ATP + Nicotinate D-ribonucleotide <=> Diphosphate + Deamino-NAD+ (R03005, EC 2.7.7.18). Catalysed by nicotinate-nucleotide adenylyltransferase: nadD (JR80WH_000380).
* Deamino-NAD+ => NAD+. ATP + Deamino-NAD+ + L-Glutamine + H2O <=> AMP + Diphosphate + NAD+ + L-Glutamate (R00257, EC 6.3.5.1). Catalysed by NAD+ synthase (glutamine-hydrolysing): nadE (JR80WH_000237).
* beta-D-Glucuronoside => D-Glucuronate. H2O + beta-D-Glucuronoside <=> D-Glucuronate + Alcohol (R01478, EC 3.2.1.31). Catalysed by beta-glucuronidase: uidA (JR80WH_002055).
* Pantetheine 4'-phosphate => Dephospho-CoA. ATP + Pantetheine 4'-phosphate <=> Diphosphate + Dephospho-CoA (R03035, EC 2.7.7.3). Catalysed by pantetheine-phosphate adenylyltransferase: coaD (JR80WH_000970).
* L-Glutamine => Carbamoyl phosphate. 2 ATP + L-Glutamine + HCO3- + H2O <=> 2 ADP + Orthophosphate + L-Glutamate + Carbamoyl phosphate (R00575, EC 6.3.5.5). Catalysed by carbamoyl-phosphate synthase large subunit: carB (JR80WH_002210); carbamoyl-phosphate synthase small subunit: carA (JR80WH_002211).
* Carbamoyl phosphate => N-Carbamoyl-L-aspartate. Carbamoyl phosphate + L-Aspartate <=> Orthophosphate + N-Carbamoyl-L-aspartate (R01397, EC 2.1.3.2). Catalysed by aspartate carbamoyltransferase catalytic subunit: pyrB (JR80WH_002505).
* Orotidine 5'-phosphate => UMP. Orotidine 5'-phosphate <=> UMP + CO2 (R00965, EC 4.1.1.23). Catalysed by orotidine-5'-phosphate decarboxylase: pyrF (JR80WH_002405).
* L-Aspartate => beta-Alanine. L-Aspartate <=> beta-Alanine + CO2 (R00489, EC 4.1.1.11). Catalysed by aspartate 1-decarboxylase: JR80WH_000788.
* (R)-Pantoate + beta-Alanine => Pantothenate. ATP + (R)-Pantoate + beta-Alanine <=> AMP + Diphosphate + Pantothenate (R02473, EC 6.3.2.1). Catalysed by pantoate--beta-alanine ligase: panC (JR80WH_002000).
* (8S)-3',8-Cyclo-7,8-dihydroguanosine 5'-triphosphate => Precursor Z. (8S)-3',8-Cyclo-7,8-dihydroguanosine 5'-triphosphate + H2O <=> Precursor Z + Diphosphate (R11372, EC 4.6.1.17). Catalysed by cyclic pyranopterin monophosphate synthase: moaC (JR80WH_000306).
* 8-Amino-7-(carboxyamino)nonanoate => Dethiobiotin. 8-Amino-7-(carboxyamino)nonanoate + ATP <=> Dethiobiotin + ADP + Orthophosphate (R12934, EC 6.3.3.3). Catalysed by dethiobiotin synthetase: JR80WH_000902.
* UMP <=> UDP. ATP + UMP <=> ADP + UDP (R00158, EC 2.7.4.22). Catalysed by uridylate kinase: pyrH (JR80WH_002648).
* Tetrahydrofolate => 5,10-Methylenetetrahydrofolate. 5,10-Methylenetetrahydrofolate + Glycine + H2O <=> Tetrahydrofolate + L-Serine (R00945, EC 2.1.2.1). Catalysed by glycine hydroxymethyltransferase: glyA (JR80WH_002187).
* 4-Methyl-5-(2-phosphooxyethyl)thiazole + 4-Amino-5-hydroxymethyl-2-methylpyrimidine diphosphate => Thiamin monophosphate. 4-Amino-5-hydroxymethyl-2-methylpyrimidine diphosphate + 4-Methyl-5-(2-phosphooxyethyl)thiazole <=> Diphosphate + Thiamin monophosphate (R03223, EC 2.5.1.3). Catalysed by thiamine-phosphate pyrophosphorylase: thiE.
* 5-(2-Hydroxyethyl)-4-methylthiazole => 4-Methyl-5-(2-phosphooxyethyl)thiazole. ATP + 5-(2-Hydroxyethyl)-4-methylthiazole <=> ADP + 4-Methyl-5-(2-phosphooxyethyl)thiazole (R04448, EC 2.7.1.50). Catalysed by hydroxyethylthiazole kinase: thiM (JR80WH_002592).
* L-Methionine => S-Adenosyl-L-methionine. Orthophosphate + Diphosphate + S-Adenosyl-L-methionine <=> ATP + L-Methionine + H2O (R00177, EC 2.5.1.6). Catalysed by S-adenosylmethionine synthetase: metK (JR80WH_002223).
* Nicotinate => Nicotinate D-ribonucleotide. Nicotinate D-ribonucleotide + Diphosphate + ADP + Orthophosphate <=> Nicotinate + 5-Phospho-alpha-D-ribose 1-diphosphate + ATP + H2O + H+ (R01724, EC 6.3.4.21). Catalysed by nicotinate phosphoribosyltransferase: pncB (JR80WH_001187).

The pathway described above: Biosynthesis of cofactors - Brachyspira hyodysenteriae JR80
KEGG pathway bhyj01240
Class: Pathway map

Modules complete in this genome:
* Coenzyme A biosynthesis, pantothenate => CoA (M00120)
